Pathway: Nucleotide metabolism - Colletotrichum fioriniae
KEGG pathway cfj01232
Organism: Colletotrichum fioriniae (Eukaryotes > Fungi > Ascomycetes > Sordariomycetes)
Genes are placed on KEGG's reference pathway by orthology. The organism may not use every step.
Class: Pathway map

## Deoxyribonucleotide biosynthesis, ADP/GDP/CDP/UDP => dATP/dGTP/dCTP/dUTP (module M00053, complete in this genome)
1. ADP => dADP. dADP + Thioredoxin disulfide + H2O <=> Thioredoxin + ADP (R02017, EC 1.17.4.1). Catalysed by ribonucleoside-diphosphate reductase subunit M1: CFIO01_07462; ribonucleoside-diphosphate reductase subunit M2: CFIO01_03161.
2. dADP <=> dATP. ATP + dADP <=> ADP + dATP (R01137, EC 2.7.4.6). Catalysed by nucleoside-diphosphate kinase: CFIO01_01078.
3. New starting compound: GDP => dGDP. dGDP + Thioredoxin disulfide + H2O <=> GDP + Thioredoxin (R02019, EC 1.17.4.1). Catalysed by ribonucleoside-diphosphate reductase subunit M1: CFIO01_07462; ribonucleoside-diphosphate reductase subunit M2: CFIO01_03161.
4. dGDP <=> dGTP. ATP + dGDP <=> ADP + dGTP (R01857, EC 2.7.4.6). Catalysed by nucleoside-diphosphate kinase: CFIO01_01078.
5. New starting compound: CDP => dCDP. dCDP + Thioredoxin disulfide + H2O <=> Thioredoxin + CDP (R02024, EC 1.17.4.1). Catalysed by ribonucleoside-diphosphate reductase subunit M1: CFIO01_07462; ribonucleoside-diphosphate reductase subunit M2: CFIO01_03161.
6. dCDP <=> dCTP. ATP + dCDP <=> ADP + dCTP (R02326, EC 2.7.4.6). Catalysed by nucleoside-diphosphate kinase: CFIO01_01078.
7. New starting compound: UDP <=> dUDP. dUDP + Thioredoxin disulfide + H2O <=> Thioredoxin + UDP (R02018, EC 1.17.4.1). Catalysed by ribonucleoside-diphosphate reductase subunit M1: CFIO01_07462; ribonucleoside-diphosphate reductase subunit M2: CFIO01_03161.
8. dUDP <=> dUTP. ATP + dUDP <=> ADP + dUTP (R02331, EC 2.7.4.6). Catalysed by nucleoside-diphosphate kinase: CFIO01_01078.

## Adenine ribonucleotide biosynthesis, IMP => ADP,ATP (module M00049, complete in this genome)
1. IMP => N6-(1,2-Dicarboxyethyl)-AMP. GTP + IMP + L-Aspartate <=> GDP + Orthophosphate + N6-(1,2-Dicarboxyethyl)-AMP (R01135, EC 6.3.4.4). Catalysed by adenylosuccinate synthase: CFIO01_11823.
2. N6-(1,2-Dicarboxyethyl)-AMP => AMP. N6-(1,2-Dicarboxyethyl)-AMP <=> Fumarate + AMP (R01083, EC 4.3.2.2). Catalysed by adenylosuccinate lyase: CFIO01_09467.
3. AMP <=> ADP. ATP + AMP <=> 2 ADP (R00127, EC 2.7.4.3). Catalysed by adenylate kinase: CFIO01_07683. Alternatively: Nucleoside triphosphate + AMP <=> NDP + ADP (R00333, EC 2.7.4.10). Catalysed by nucleoside-triphosphate--adenylate kinase: CFIO01_12364.
4. ADP <=> ATP. ATP + NDP <=> ADP + Nucleoside triphosphate (R00331, EC 2.7.4.6). Catalysed by nucleoside-diphosphate kinase: CFIO01_01078.

## Guanine ribonucleotide biosynthesis, IMP => GDP,GTP (module M00050, complete in this genome)
1. IMP => Xanthosine 5'-phosphate. IMP + NAD+ + H2O <=> Xanthosine 5'-phosphate + NADH + H+ (R01130, EC 1.1.1.205). Catalysed by IMP dehydrogenase: CFIO01_12792.
2. Xanthosine 5'-phosphate => GMP. ATP + Xanthosine 5'-phosphate + Ammonia <=> AMP + Diphosphate + GMP (R01230, EC 6.3.5.2). Catalysed by GMP synthase (glutamine-hydrolysing): CFIO01_00347. Alternatively: ATP + Xanthosine 5'-phosphate + L-Glutamine + H2O <=> AMP + Diphosphate + GMP + L-Glutamate (R01231, EC 6.3.5.2). Catalysed by GMP synthase (glutamine-hydrolysing): CFIO01_00347.
3. GMP <=> GDP. ATP + GMP <=> ADP + GDP (R00332, EC 2.7.4.8). Catalysed by guanylate kinase: CFIO01_10473.
4. GDP <=> GTP. ATP + GDP <=> ADP + GTP (R00330, EC 2.7.4.6). Catalysed by nucleoside-diphosphate kinase: CFIO01_01078.

## Pyrimidine ribonucleotide biosynthesis, UMP => UDP/UTP,CDP/CTP (module M00052, complete in this genome)
1. UMP <=> UDP. ATP + UMP <=> ADP + UDP (R00158, EC 2.7.4.14). Catalysed by UMP-CMP kinase: CFIO01_08797, CFIO01_10244.
2. UDP <=> UTP. ATP + UDP <=> ADP + UTP (R00156, EC 2.7.4.6). Catalysed by nucleoside-diphosphate kinase: CFIO01_01078.
3. UTP => CTP. ATP + UTP + Ammonia <=> ADP + Orthophosphate + CTP (R00571, EC 6.3.4.2). Catalysed by CTP synthase: CFIO01_08657. Alternatively: ATP + UTP + L-Glutamine + H2O <=> ADP + Orthophosphate + CTP + L-Glutamate (R00573, EC 6.3.4.2). Catalysed by CTP synthase: CFIO01_08657.
4. CTP <=> CDP. ATP + CDP <=> ADP + CTP (R00570, EC 2.7.4.6). Catalysed by nucleoside-diphosphate kinase: CFIO01_01078.

## Pyrimidine deoxyribonucleotide biosynthesis, UDP => dTTP (module M00938, partly present)
1. UDP <=> dUDP. Reaction R02018 (CFIO01_07462, CFIO01_03161), as in step 7 of module M00053.
2. dUDP <=> dUTP. Reaction R02331 (CFIO01_01078), as in step 8 of module M00053.
3. dUTP => dUMP. Reaction R02100. No gene is listed for this step.
4. dUMP => dTMP. dUMP + 5,10-Methylenetetrahydrofolate <=> Dihydrofolate + dTMP (R02101, EC 2.1.1.45). Catalysed by thymidylate synthase: CFIO01_12616.
5. dTMP => dTDP. ATP + dTMP <=> ADP + dTDP (R02094, EC 2.7.4.9). Catalysed by dTMP kinase: CFIO01_09735.
6. dTDP <=> dTTP. ATP + dTDP <=> ADP + dTTP (R02093, EC 2.7.4.6). Catalysed by nucleoside-diphosphate kinase: CFIO01_01078.

## Adenine ribonucleotide degradation, AMP => Urate (module M00958, partly present)
1. AMP => IMP. AMP + H2O <=> IMP + Ammonia (R00181, EC 3.5.4.6). Catalysed by AMP deaminase: CFIO01_08144.
2. IMP => Inosine. IMP + H2O <=> Inosine + Orthophosphate (R01126, EC 3.1.3.99, 3.1.3.-). Catalysed by IMP and pyridine-specific 5'-nucleotidase: CFIO01_08488.
3. From the substrate of step 1: AMP => Adenosine. Reaction R00183. No gene is listed for this step.
4. Adenosine => Inosine. Adenosine + H2O <=> Inosine + Ammonia (R01560, EC 3.5.4.4). Catalysed by adenosine deaminase: CFIO01_03633; adenosine deaminase CECR1: CFIO01_09762, CFIO01_09985, CFIO01_10258.
5. Inosine <=> Hypoxanthine. Reaction R01863. No gene is listed for this step.
6. Hypoxanthine => Xanthine. Hypoxanthine + NAD+ + H2O <=> Xanthine + NADH + H+ (R01768, EC 1.17.1.4). Catalysed by xanthine dehydrogenase/oxidase: CFIO01_04805. Alternatively: Hypoxanthine + Oxygen + H2O <=> Xanthine + Hydrogen peroxide (R01769, EC 1.17.3.2). Catalysed by xanthine dehydrogenase/oxidase: CFIO01_04805.
7. Xanthine => Urate. Xanthine + NAD+ + H2O <=> Urate + NADH + H+ (R02103, EC 1.17.1.4). Catalysed by xanthine dehydrogenase/oxidase: CFIO01_04805. Alternatively: Xanthine + H2O + Oxygen <=> Urate + Hydrogen peroxide (R02107, EC 1.17.3.2). Catalysed by xanthine dehydrogenase/oxidase: CFIO01_04805.

## Further reactions
  Guanine => Xanthine. Guanine + H2O <=> Xanthine + Ammonia (R01676, EC 3.5.4.3). Catalysed by guanine deaminase: CFIO01_01705, CFIO01_03117.
  ADP => AMP. ADP + H2O <=> AMP + Orthophosphate (R00122, EC 3.6.1.5). Catalysed by Golgi apyrase: CFIO01_00504.
  Adenine <=> AMP. AMP + Diphosphate <=> Adenine + 5-Phospho-alpha-D-ribose 1-diphosphate (R00190, EC 2.4.2.7). Catalysed by adenine phosphoribosyltransferase: CFIO01_08367.
  Adenine => Hypoxanthine. Adenine + H2O <=> Hypoxanthine + Ammonia (R01244, EC 3.5.4.2). Catalysed by adenine deaminase: CFIO01_11376.
  GDP => GMP. GDP + H2O <=> GMP + Orthophosphate (R00328, EC 3.6.1.5). Catalysed by Golgi apyrase: CFIO01_00504.
  dGMP <=> dGDP. ATP + dGMP <=> ADP + dGDP (R02090, EC 2.7.4.8). Catalysed by guanylate kinase: CFIO01_10473.
  CDP => CMP. CDP + H2O <=> CMP + Orthophosphate (R00514, EC 3.6.1.5). Catalysed by Golgi apyrase: CFIO01_00504.
  Cytosine => Uracil. Cytosine + H2O <=> Uracil + Ammonia (R00974, EC 3.5.4.1). Catalysed by cytosine/creatinine deaminase: CFIO01_02972.
  Uracil => UMP. UMP + Diphosphate <=> Uracil + 5-Phospho-alpha-D-ribose 1-diphosphate (R00966, EC 2.4.2.9). Catalysed by uracil phosphoribosyltransferase: CFIO01_01864, CFIO01_06904.
  Uridine => UMP. ATP + Uridine <=> ADP + UMP (R00964, EC 2.7.1.48). Catalysed by uridine kinase: CFIO01_11561.
  Uridine => UMP. GTP + Uridine <=> GDP + UMP (R00968, EC 2.7.1.48). Catalysed by uridine kinase: CFIO01_11561.
  Uridine => Uracil. Uridine + H2O <=> Uracil + D-Ribose (R01080, EC 3.2.2.3). Catalysed by uridine nucleosidase: CFIO01_11541.
  Cytidine => CMP. ATP + Cytidine <=> ADP + CMP (R00513, EC 2.7.1.48). Catalysed by uridine kinase: CFIO01_11561.
  CMP <=> CDP. ATP + CMP <=> ADP + CDP (R00512, EC 2.7.4.14). Catalysed by UMP-CMP kinase: CFIO01_08797, CFIO01_10244.
  Cytidine => CMP. GTP + Cytidine <=> GDP + CMP (R00517, EC 2.7.1.48). Catalysed by uridine kinase: CFIO01_11561.
  Cytidine => Uridine. Cytidine + H2O <=> Uridine + Ammonia (R01878, EC 3.5.4.5). Catalysed by cytidine deaminase: CFIO01_02984.
  dCMP => dUMP. dCMP + H2O <=> dUMP + Ammonia (R01663, EC 3.5.4.12). Catalysed by dCMP deaminase: CFIO01_05788.
  dUMP => dUDP. ATP + dUMP <=> ADP + dUDP (R02098, EC 2.7.4.9). Catalysed by dTMP kinase: CFIO01_09735.
  dCMP <=> dCDP. ATP + dCMP <=> ADP + dCDP (R01665, EC 2.7.4.14). Catalysed by UMP-CMP kinase: CFIO01_08797, CFIO01_10244.
  Deoxycytidine => Deoxyuridine. Deoxycytidine + H2O <=> Deoxyuridine + Ammonia (R02485, EC 3.5.4.5). Catalysed by cytidine deaminase: CFIO01_02984.
  dTDP => dTMP. dTDP + H2O <=> dTMP + Orthophosphate (R02092, EC 3.6.1.5). Catalysed by Golgi apyrase: CFIO01_00504.
  dTTP => dTDP. dTTP + H2O <=> dTDP + Orthophosphate (R02095, EC 3.6.1.5). Catalysed by Golgi apyrase: CFIO01_00504.
  dTTP => dTMP. dTTP + H2O <=> dTMP + Diphosphate (R11323, EC 3.6.1.-). Catalysed by nucleoside triphosphate pyrophosphatase: CFIO01_08382.
  Adenosine <=> AMP. ATP + Adenosine <=> ADP + AMP (R00185, EC 2.7.1.20). Catalysed by adenosine kinase: CFIO01_11813.
  ATP => ADP. ATP + H2O <=> ADP + Orthophosphate (R00086, EC 3.6.1.5). Catalysed by Golgi apyrase: CFIO01_00504.
  GTP => GDP. GTP + H2O <=> GDP + Orthophosphate (R00335, EC 3.6.1.5). Catalysed by Golgi apyrase: CFIO01_00504.
  UTP => UDP. UTP + H2O <=> UDP + Orthophosphate (R00159, EC 3.6.1.5). Catalysed by Golgi apyrase: CFIO01_00504.
  UTP => UMP. UTP + H2O <=> UMP + Diphosphate (R00662, EC 3.6.1.-). Catalysed by nucleoside triphosphate pyrophosphatase: CFIO01_08382.
  CTP => CMP. CTP + H2O <=> CMP + Diphosphate (R00515, EC 3.6.1.-). Catalysed by nucleoside triphosphate pyrophosphatase: CFIO01_08382.
  CTP => CDP. CTP + H2O <=> CDP + Orthophosphate (R00569, EC 3.6.1.5). Catalysed by Golgi apyrase: CFIO01_00504.
  XTP => Xanthosine 5'-phosphate. XTP + H2O <=> Xanthosine 5'-phosphate + Diphosphate (R02720, EC 3.6.1.66). Catalysed by XTP/dITP diphosphohydrolase: CFIO01_06907.
  dIDP <=> dITP. ATP + dIDP <=> ADP + dITP (R03530, EC 2.7.4.6). Catalysed by nucleoside-diphosphate kinase: CFIO01_01078.
  dITP => 2'-Deoxyinosine 5'-phosphate. dITP + H2O <=> 2'-Deoxyinosine 5'-phosphate + Diphosphate (R03531, EC 3.6.1.66). Catalysed by XTP/dITP diphosphohydrolase: CFIO01_06907.
  ITP => IDP. ITP + H2O <=> IDP + Orthophosphate (R00719, EC 3.6.1.5). Catalysed by Golgi apyrase: CFIO01_00504.
  IDP <=> ITP. ATP + IDP <=> ADP + ITP (R00722, EC 2.7.4.6). Catalysed by nucleoside-diphosphate kinase: CFIO01_01078.
  IDP => IMP. IDP + H2O <=> IMP + Orthophosphate (R00961, EC 3.6.1.5). Catalysed by Golgi apyrase: CFIO01_00504.
  dAMP <=> dADP. ATP + dAMP <=> ADP + dADP (R01547, EC 2.7.4.3). Catalysed by adenylate kinase: CFIO01_07683.
  Deoxyadenosine => Deoxyinosine. Deoxyadenosine + H2O <=> Deoxyinosine + Ammonia (R02556, EC 3.5.4.4). Catalysed by adenosine deaminase: CFIO01_03633; adenosine deaminase CECR1: CFIO01_09762, CFIO01_09985, CFIO01_10258.

## Modules complete in this genome
  Adenine ribonucleotide biosynthesis, IMP => ADP,ATP (M00049)
  Guanine ribonucleotide biosynthesis, IMP => GDP,GTP (M00050)
  Pyrimidine ribonucleotide biosynthesis, UMP => UDP/UTP,CDP/CTP (M00052)
  Deoxyribonucleotide biosynthesis, ADP/GDP/CDP/UDP => dATP/dGTP/dCTP/dUTP (M00053)
